AGORA2 Streptococcus agalactiae CCUG 37742: N-glycan degradation
Organism: Streptococcus agalactiae CCUG 37742
3 reactions and 1 gene.

1. CMP-N-acetylneuraminate:alpha-N-acetylneuraminyl-2,3-beta-D-galactoside alpha-2,8-N-acetylneuraminyltransferase
   CMP-N-acetyl-beta-neuraminate(2-) + alpha-N-acetylneuraminosyl-(2->3)-beta-D-galactosyl-(1->4)-beta-D-glucosylceramide(1-) ⇌ CMP + GD3 + H+  (cytosol)
   Genes: SAG0065_RS118885

2. CMP-N-acetylneuraminate:alpha-N-acetylneuraminyl-2,3-beta-D-galactoside alpha-2,8-N-acetylneuraminyltransferase
   alpha-N-Acetylneuraminyl-2,3-beta-D-galactosyl-R + CMP-N-acetyl-beta-neuraminate(2-) ⇌ alpha-N-Acetylneuraminyl-2,8-alpha-N-acetylneuraminyl-2,3-beta-D- galactosyl-R + CMP + H+  (cytosol)
   Genes: SAG0065_RS118885

3. Dolichyl-beta-D-mannosyl-phosphate dolichylphosphohydrolase
   Dolichyl phosphate D-mannose, human liver homolog + 10 H2O ⇌ dolichyl phosphate(2-) + 10 H+ + 10 D-Mannose  (cytosol)